# Metabolic pathways - Acinetobacter vivianii (part 2 of 7)
KEGG pathway aviv01100
Organism: Acinetobacter vivianii (Prokaryotes > Bacteria > other Gammaproteobacteria > Acinetobacter)
Derived from the reference map by orthology, which does not show that the pathway is active here.

[Valine/isoleucine biosynthesis, pyruvate => valine / 2-oxobutanoate => isoleucine (module M00019, complete in this genome)]
10. (S)-3-Methyl-2-oxopentanoic acid <=> L-Isoleucine. L-Isoleucine + 2-Oxoglutarate <=> (S)-3-Methyl-2-oxopentanoic acid + L-Glutamate (R02199, EC 2.6.1.42). Catalysed by branched-chain amino acid aminotransferase: LF296_15565.

[Lysine biosynthesis, succinyl-DAP pathway, aspartate => lysine (module M00016, complete in this genome)]
1. L-Aspartate <=> 4-Phospho-L-aspartate. ATP + L-Aspartate <=> ADP + 4-Phospho-L-aspartate (R00480, EC 2.7.2.4). Catalysed by aspartate kinase: LF296_06425.
2. 4-Phospho-L-aspartate <=> L-Aspartate 4-semialdehyde. L-Aspartate 4-semialdehyde + Orthophosphate + NADP+ <=> 4-Phospho-L-aspartate + NADPH + H+ (R02291, EC 1.2.1.11). Catalysed by aspartate-semialdehyde dehydrogenase: asd (LF296_16230).
3. L-Aspartate 4-semialdehyde <=> (2S,4S)-4-Hydroxy-2,3,4,5-tetrahydrodipicolinate. L-Aspartate 4-semialdehyde + Pyruvate <=> (2S,4S)-4-Hydroxy-2,3,4,5-tetrahydrodipicolinate + H2O (R10147, EC 4.3.3.7). Catalysed by 4-hydroxy-tetrahydrodipicolinate synthase: dapA (LF296_00325), LF296_08820.
4. (2S,4S)-4-Hydroxy-2,3,4,5-tetrahydrodipicolinate <=> 2,3,4,5-Tetrahydrodipicolinate. 2,3,4,5-Tetrahydrodipicolinate + NAD+ + H2O <=> (2S,4S)-4-Hydroxy-2,3,4,5-tetrahydrodipicolinate + NADH + H+ (R04198, EC 1.17.1.8). Catalysed by 4-hydroxy-tetrahydrodipicolinate reductase: dapB (LF296_00210). Alternatively: 2,3,4,5-Tetrahydrodipicolinate + NADP+ + H2O <=> (2S,4S)-4-Hydroxy-2,3,4,5-tetrahydrodipicolinate + NADPH + H+ (R04199, EC 1.17.1.8). Catalysed by 4-hydroxy-tetrahydrodipicolinate reductase: dapB.
5. 2,3,4,5-Tetrahydrodipicolinate <=> N-Succinyl-2-L-amino-6-oxoheptanedioate. Succinyl-CoA + 2,3,4,5-Tetrahydrodipicolinate + H2O <=> CoA + N-Succinyl-2-L-amino-6-oxoheptanedioate (R04365, EC 2.3.1.117). Catalysed by 2,3,4,5-tetrahydropyridine-2,6-dicarboxylate N-succinyltransferase: dapD (LF296_06140).
6. N-Succinyl-2-L-amino-6-oxoheptanedioate <=> N-Succinyl-LL-2,6-diaminoheptanedioate. N-Succinyl-LL-2,6-diaminoheptanedioate + 2-Oxoglutarate <=> N-Succinyl-2-L-amino-6-oxoheptanedioate + L-Glutamate (R04475, EC 2.6.1.17). Catalysed by acetylornithine/N-succinyldiaminopimelate aminotransferase: LF296_09580; N-succinyldiaminopimelate aminotransferase: dapC (LF296_07170).
7. N-Succinyl-LL-2,6-diaminoheptanedioate <=> LL-2,6-Diaminoheptanedioate. N-Succinyl-LL-2,6-diaminoheptanedioate + H2O <=> Succinate + LL-2,6-Diaminoheptanedioate (R02734, EC 3.5.1.18). Catalysed by succinyl-diaminopimelate desuccinylase: dapE (LF296_15025).
8. LL-2,6-Diaminoheptanedioate <=> meso-2,6-Diaminoheptanedioate (R02735, EC 5.1.1.7). Catalysed by diaminopimelate epimerase: dapF (LF296_05810).
9. meso-2,6-Diaminoheptanedioate <=> L-Lysine. meso-2,6-Diaminoheptanedioate <=> L-Lysine + CO2 (R00451, EC 4.1.1.20). Catalysed by diaminopimelate decarboxylase: lysA (LF296_05805).

[Heme biosynthesis, plants and bacteria, glutamate => heme (module M00121, complete in this genome)]
1. L-Glutamate <=> L-Glutamyl-tRNA(Glu). tRNA(Glu) + L-Glutamate + ATP <=> L-Glutamyl-tRNA(Glu) + Diphosphate + AMP (R05578, EC 6.1.1.17). Catalysed by glutamyl-tRNA synthetase: gltX (LF296_01345).
2. L-Glutamyl-tRNA(Glu) <=> (S)-4-Amino-5-oxopentanoate. L-Glutamyl-tRNA(Glu) + NADPH + H+ <=> (S)-4-Amino-5-oxopentanoate + tRNA(Glu) + NADP+ (R04109, EC 1.2.1.70). Catalysed by glutamyl-tRNA reductase: hemA (LF296_04555).
3. (S)-4-Amino-5-oxopentanoate <=> 5-Aminolevulinate. 5-Aminolevulinate <=> (S)-4-Amino-5-oxopentanoate (R02272, EC 5.4.3.8). Catalysed by glutamate-1-semialdehyde 2,1-aminomutase: hemL (LF296_13660).
4. 5-Aminolevulinate <=> Porphobilinogen. 2 5-Aminolevulinate <=> Porphobilinogen + 2 H2O (R00036, EC 4.2.1.24). Catalysed by porphobilinogen synthase: hemB (LF296_04880).
5. Porphobilinogen <=> Hydroxymethylbilane. 4 Porphobilinogen + H2O <=> Hydroxymethylbilane + 4 Ammonia (R00084, EC 2.5.1.61). Catalysed by hydroxymethylbilane synthase: hemC (LF296_17100).
6. Hydroxymethylbilane <=> Uroporphyrinogen III. Hydroxymethylbilane <=> Uroporphyrinogen III + H2O (R03165, EC 4.2.1.75). Catalysed by uroporphyrinogen-III synthase: LF296_17095.
7. Uroporphyrinogen III <=> Coproporphyrinogen III. Uroporphyrinogen III <=> Coproporphyrinogen III + 4 CO2 (R03197, EC 4.1.1.37). Catalysed by uroporphyrinogen decarboxylase: hemE (LF296_13250).
8. Coproporphyrinogen III <=> Protoporphyrinogen IX. Coproporphyrinogen III + Oxygen <=> Protoporphyrinogen IX + 2 CO2 + 2 H2O (R03220, EC 1.3.3.3). Catalysed by coproporphyrinogen III oxidase: hemF (LF296_01880).
9. Protoporphyrinogen IX <=> Protoporphyrin. Protoporphyrinogen IX + 3 Acceptor <=> Protoporphyrin + 3 Reduced acceptor (R12605, EC 1.3.99.-). Catalysed by protoporphyrinogen IX oxidase: LF296_04645.
10. Protoporphyrin <=> Heme. Protoporphyrin + Fe2+ <=> Heme + 2 H+ (R00310, EC 4.98.1.1). Catalysed by protoporphyrin/coproporphyrin ferrochelatase: hemH (LF296_16490).

[Pimeloyl-ACP biosynthesis, BioC-BioH pathway, malonyl-ACP => pimeloyl-ACP (module M00572, complete in this genome)]
1. Malonyl-[acyl-carrier protein] <=> Malonyl-[acp] methyl ester. S-Adenosyl-L-methionine + Malonyl-[acyl-carrier protein] <=> S-Adenosyl-L-homocysteine + Malonyl-[acp] methyl ester (R09543, EC 2.1.1.197). Catalysed by malonyl-CoA O-methyltransferase: bioC (LF296_04335).
2. Malonyl-[acp] methyl ester <=> 3-Ketoglutaryl-[acp] methyl ester. Malonyl-[acp] methyl ester + Malonyl-[acyl-carrier protein] <=> 3-Ketoglutaryl-[acp] methyl ester + CO2 + Acyl-carrier protein (R10115, EC 2.3.1.179, 2.3.1.41). Catalysed by 3-oxoacyl-[acyl-carrier-protein] synthase I: LF296_04650, LF296_15655; 3-oxoacyl-[acyl-carrier-protein] synthase II: LF296_15640.
3. 3-Ketoglutaryl-[acp] methyl ester <=> 3-Hydroxyglutaryl-[acp] methyl ester. 3-Ketoglutaryl-[acp] methyl ester + NADPH + H+ <=> 3-Hydroxyglutaryl-[acp] methyl ester + NADP+ (R10116, EC 1.1.1.100). Catalysed by 3-oxoacyl-[acyl-carrier protein] reductase: fabG, LF296_05155, LF296_06950, LF296_08900, LF296_15645.
4. 3-Hydroxyglutaryl-[acp] methyl ester <=> Enoylglutaryl-[acp] methyl ester. 3-Hydroxyglutaryl-[acp] methyl ester <=> Enoylglutaryl-[acp] methyl ester + H2O (R10117, EC 4.2.1.59). Catalysed by 3-hydroxyacyl-[acyl-carrier-protein] dehydratase: fabZ.
5. Enoylglutaryl-[acp] methyl ester <=> Glutaryl-[acp] methyl ester. Enoylglutaryl-[acp] methyl ester + NADPH + H+ <=> Glutaryl-[acp] methyl ester + NADP+ (R10118, EC 1.3.1.10). Catalysed by enoyl-[acyl-carrier protein] reductase I: LF296_02785.
6. Glutaryl-[acp] methyl ester <=> 3-Ketopimeloyl-[acp] methyl ester. Glutaryl-[acp] methyl ester + Malonyl-[acyl-carrier protein] <=> 3-Ketopimeloyl-[acp] methyl ester + CO2 + Acyl-carrier protein (R10119, EC 2.3.1.179, 2.3.1.41). Catalysed by 3-oxoacyl-[acyl-carrier-protein] synthase I: LF296_04650, LF296_15655; 3-oxoacyl-[acyl-carrier-protein] synthase II: LF296_15640.
7. 3-Ketopimeloyl-[acp] methyl ester <=> 3-Hydroxypimeloyl-[acp] methyl ester. 3-Ketopimeloyl-[acp] methyl ester + NADPH + H+ <=> 3-Hydroxypimeloyl-[acp] methyl ester + NADP+ (R10120, EC 1.1.1.100). Catalysed by 3-oxoacyl-[acyl-carrier protein] reductase: fabG, LF296_05155, LF296_06950, LF296_08900, LF296_15645.
8. 3-Hydroxypimeloyl-[acp] methyl ester <=> Enoylpimeloyl-[acp] methyl ester. 3-Hydroxypimeloyl-[acp] methyl ester <=> Enoylpimeloyl-[acp] methyl ester + H2O (R10121, EC 4.2.1.59). Catalysed by 3-hydroxyacyl-[acyl-carrier-protein] dehydratase: fabZ.
9. Enoylpimeloyl-[acp] methyl ester <=> Pimeloyl-[acyl-carrier protein] methyl ester. Enoylpimeloyl-[acp] methyl ester + NADPH + H+ <=> Pimeloyl-[acyl-carrier protein] methyl ester + NADP+ (R10122, EC 1.3.1.10). Catalysed by enoyl-[acyl-carrier protein] reductase I: LF296_02785.
10. Pimeloyl-[acyl-carrier protein] methyl ester <=> Pimeloyl-[acyl-carrier protein]. Pimeloyl-[acyl-carrier protein] methyl ester + H2O <=> Pimeloyl-[acyl-carrier protein] + Methanol (R09725, EC 3.1.1.85). Catalysed by pimeloyl-[acyl-carrier protein] methyl ester esterase: LF296_04320.

[Histidine biosynthesis, PRPP => histidine (module M00026, complete in this genome)]
1. 5-Phospho-alpha-D-ribose 1-diphosphate <=> 1-(5-Phospho-D-ribosyl)-ATP. 1-(5-Phospho-D-ribosyl)-ATP + Diphosphate <=> ATP + 5-Phospho-alpha-D-ribose 1-diphosphate (R01071, EC 2.4.2.17). Catalysed by ATP phosphoribosyltransferase: hisG (LF296_03620); ATP phosphoribosyltransferase regulatory subunit: LF296_06450.
2. 1-(5-Phospho-D-ribosyl)-ATP <=> Phosphoribosyl-AMP. 1-(5-Phospho-D-ribosyl)-ATP + H2O <=> Phosphoribosyl-AMP + Diphosphate (R04035, EC 3.6.1.31). Catalysed by phosphoribosyl-AMP cyclohydrolase / phosphoribosyl-ATP pyrophosphohydrolase: hisIE (LF296_16680).
3. Phosphoribosyl-AMP <=> 5-(5-Phospho-D-ribosylaminoformimino)-1-(5-phosphoribosyl)-imidazole-4-carboxamide. Phosphoribosyl-AMP + H2O <=> 5-(5-Phospho-D-ribosylaminoformimino)-1-(5-phosphoribosyl)-imidazole-4-carboxamide (R04037, EC 3.5.4.19). Catalysed by phosphoribosyl-AMP cyclohydrolase / phosphoribosyl-ATP pyrophosphohydrolase: hisIE.
4. 5-(5-Phospho-D-ribosylaminoformimino)-1-(5-phosphoribosyl)-imidazole-4-carboxamide <=> N-(5'-Phospho-D-1'-ribulosylformimino)-5-amino-1-(5''-phospho-D-ribosyl)-4-imidazolecarboxamide (R04640, EC 5.3.1.16). Catalysed by phosphoribosylformimino-5-aminoimidazole carboxamide ribotide isomerase: hisA (LF296_01125).
5. N-(5'-Phospho-D-1'-ribulosylformimino)-5-amino-1-(5''-phospho-D-ribosyl)-4-imidazolecarboxamide <=> D-erythro-1-(Imidazol-4-yl)glycerol 3-phosphate. N-(5'-Phospho-D-1'-ribulosylformimino)-5-amino-1-(5''-phospho-D-ribosyl)-4-imidazolecarboxamide + L-Glutamine <=> D-erythro-1-(Imidazol-4-yl)glycerol 3-phosphate + 1-(5'-Phosphoribosyl)-5-amino-4-imidazolecarboxamide + L-Glutamate (R04558, EC 4.3.2.10). Catalysed by imidazole glycerol-phosphate synthase subunit HisF: hisF (LF296_01085); imidazole glycerol-phosphate synthase subunit HisH: hisH (LF296_01140).
6. D-erythro-1-(Imidazol-4-yl)glycerol 3-phosphate <=> 3-(Imidazol-4-yl)-2-oxopropyl phosphate. D-erythro-1-(Imidazol-4-yl)glycerol 3-phosphate <=> 3-(Imidazol-4-yl)-2-oxopropyl phosphate + H2O (R03457, EC 4.2.1.19). Catalysed by imidazoleglycerol-phosphate dehydratase: hisB (LF296_01145).
7. 3-(Imidazol-4-yl)-2-oxopropyl phosphate <=> L-Histidinol phosphate. L-Histidinol phosphate + 2-Oxoglutarate <=> 3-(Imidazol-4-yl)-2-oxopropyl phosphate + L-Glutamate (R03243, EC 2.6.1.9). Catalysed by histidinol-phosphate aminotransferase: hisC (LF296_03635).
8. L-Histidinol phosphate <=> L-Histidinol. Reaction R03013. No gene is listed for this step.
9. L-Histidinol <=> L-Histidinal. L-Histidinol + NAD+ <=> L-Histidinal + NADH + H+ (R03012, EC 1.1.1.23). Catalysed by histidinol dehydrogenase: hisD (LF296_03630).
10. L-Histidinal <=> L-Histidine. L-Histidinal + H2O + NAD+ <=> L-Histidine + NADH + H+ (R01163, EC 1.1.1.23). Catalysed by histidinol dehydrogenase: hisD.

[Gluconeogenesis, oxaloacetate => fructose-6P (module M00003, complete in this genome)]
1. Oxaloacetate <=> Phosphoenolpyruvate. GTP + Oxaloacetate <=> GDP + Phosphoenolpyruvate + CO2 (R00431, EC 4.1.1.32). Catalysed by phosphoenolpyruvate carboxykinase (GTP): LF296_13985. Alternatively: ITP + Oxaloacetate <=> IDP + Phosphoenolpyruvate + CO2 (R00726, EC 4.1.1.32). Catalysed by phosphoenolpyruvate carboxykinase (GTP): LF296_13985.
2. Phosphoenolpyruvate <=> 2-Phospho-D-glycerate. 2-Phospho-D-glycerate <=> Phosphoenolpyruvate + H2O (R00658, EC 4.2.1.11). Catalysed by enolase 1/2/3: eno (LF296_09320).
3. 2-Phospho-D-glycerate <=> 3-Phospho-D-glycerate (R01518, EC 5.4.2.12). Catalysed by 2,3-bisphosphoglycerate-independent phosphoglycerate mutase: gpmI (LF296_17230).
4. 3-Phospho-D-glycerate <=> 3-Phospho-D-glyceroyl phosphate. ATP + 3-Phospho-D-glycerate <=> ADP + 3-Phospho-D-glyceroyl phosphate (R01512, EC 2.7.2.3). Catalysed by phosphoglycerate kinase: LF296_06990.
5. 3-Phospho-D-glyceroyl phosphate <=> D-Glyceraldehyde 3-phosphate. D-Glyceraldehyde 3-phosphate + Orthophosphate + NAD+ <=> 3-Phospho-D-glyceroyl phosphate + NADH + H+ (R01061, EC 1.2.1.12). Catalysed by glyceraldehyde 3-phosphate dehydrogenase (phosphorylating): LF296_06435, LF296_13075.
6. D-Glyceraldehyde 3-phosphate <=> Glycerone phosphate (R01015, EC 5.3.1.1). Catalysed by triosephosphate isomerase (TIM): tpiA (LF296_16770).
7. Glycerone phosphate + D-Glyceraldehyde 3-phosphate <=> D-Fructose 1,6-bisphosphate. D-Fructose 1,6-bisphosphate <=> Glycerone phosphate + D-Glyceraldehyde 3-phosphate (R01068, EC 4.1.2.13). Catalysed by fructose-bisphosphate aldolase, class II: fba (LF296_09855).
8. D-Fructose 1,6-bisphosphate <=> D-Fructose 6-phosphate. D-Fructose 1,6-bisphosphate + H2O <=> D-Fructose 6-phosphate + Orthophosphate (R00762, EC 3.1.3.11). Catalysed by fructose-1,6-bisphosphatase I: LF296_06000.

[Methylcitrate cycle (module M00982, complete in this genome)]
1. Oxaloacetate + Propanoyl-CoA <=> 2-Methylcitrate. 2-Methylcitrate + CoA <=> Propanoyl-CoA + Oxaloacetate + H2O (R00931, EC 2.3.3.5). Catalysed by 2-methylcitrate synthase: prpC.
2. 2-Methylcitrate <=> 2-Methyl-trans-aconitate. 2-Methylcitrate <=> 2-Methyl-trans-aconitate + H2O (R11263, EC 4.2.1.117). Catalysed by 2-methylcitrate dehydratase (2-methyl-trans-aconitate forming): acnD (LF296_17930).
3. 2-Methyl-trans-aconitate <=> (Z)-But-2-ene-1,2,3-tricarboxylate (R11264, EC 5.3.3.-). Catalysed by 2-methylaconitate isomerase: prpF (LF296_14735).
4. (Z)-But-2-ene-1,2,3-tricarboxylate <=> (2S,3R)-3-Hydroxybutane-1,2,3-tricarboxylate. (2S,3R)-3-Hydroxybutane-1,2,3-tricarboxylate <=> (Z)-But-2-ene-1,2,3-tricarboxylate + H2O (R04425, EC 4.2.1.99). Catalysed by aconitate hydratase 2 / 2-methylisocitrate dehydratase: LF296_10130; aconitate hydratase A / 2-methylisocitrate dehydratase: acnA.
5. (2S,3R)-3-Hydroxybutane-1,2,3-tricarboxylate <=> Succinate. (2S,3R)-3-Hydroxybutane-1,2,3-tricarboxylate <=> Pyruvate + Succinate (R00409, EC 4.1.3.30). Catalysed by isocitrate/methylisocitrate lyase: LF296_12955; methylisocitrate lyase: prpB (LF296_17945).
6. Succinate <=> Fumarate. Reaction R02164 (sdhA, LF296_14380, sdhC, sdhD), as in step 8 of module M00009.
7. Fumarate <=> (S)-Malate. Reaction R01082 (LF296_02470, fumC), as in step 9 of module M00009.
8. (S)-Malate <=> Oxaloacetate. Reaction R00342 (LF296_15995), as in step 10 of module M00009. Alternatively: Reaction R00361 (mqo), as in step 10 of module M00009.

[Deoxyribonucleotide biosynthesis, ADP/GDP/CDP/UDP => dATP/dGTP/dCTP/dUTP (module M00053, complete in this genome)]
1. ADP <=> dADP. dADP + Thioredoxin disulfide + H2O <=> Thioredoxin + ADP (R02017, EC 1.17.4.1). Catalysed by ribonucleoside-diphosphate reductase alpha chain: LF296_03945; ribonucleoside-diphosphate reductase beta chain: LF296_03935.
2. dADP <=> dATP. ATP + dADP <=> ADP + dATP (R01137, EC 2.7.4.6). Catalysed by nucleoside-diphosphate kinase: ndk (LF296_15770).
3. New starting compound: GDP <=> dGDP. dGDP + Thioredoxin disulfide + H2O <=> GDP + Thioredoxin (R02019, EC 1.17.4.1). Catalysed by ribonucleoside-diphosphate reductase alpha chain: LF296_03945; ribonucleoside-diphosphate reductase beta chain: LF296_03935.
4. dGDP <=> dGTP. ATP + dGDP <=> ADP + dGTP (R01857, EC 2.7.4.6). Catalysed by nucleoside-diphosphate kinase: ndk.
5. New starting compound: CDP <=> dCDP. dCDP + Thioredoxin disulfide + H2O <=> Thioredoxin + CDP (R02024, EC 1.17.4.1). Catalysed by ribonucleoside-diphosphate reductase alpha chain: LF296_03945; ribonucleoside-diphosphate reductase beta chain: LF296_03935.
6. dCDP <=> dCTP. ATP + dCDP <=> ADP + dCTP (R02326, EC 2.7.4.6). Catalysed by nucleoside-diphosphate kinase: ndk.
7. New starting compound: UDP <=> dUDP. dUDP + Thioredoxin disulfide + H2O <=> Thioredoxin + UDP (R02018, EC 1.17.4.1). Catalysed by ribonucleoside-diphosphate reductase alpha chain: LF296_03945; ribonucleoside-diphosphate reductase beta chain: LF296_03935.
8. dUDP <=> dUTP. ATP + dUDP <=> ADP + dUTP (R02331, EC 2.7.4.6). Catalysed by nucleoside-diphosphate kinase: ndk.

[Benzoate degradation, benzoate => catechol / methylbenzoate => methylcatechol (module M00551, complete in this genome)]
1. Benzoate <=> (1R,6S)-1,6-Dihydroxycyclohexa-2,4-diene-1-carboxylate. Benzoate + NADH + H+ + Oxygen <=> (1R,6S)-1,6-Dihydroxycyclohexa-2,4-diene-1-carboxylate + NAD+ (R05621, EC 1.14.12.10). Catalysed by benzoate/toluate 1,2-dioxygenase subunit alpha: benA (LF296_04300); benzoate/toluate 1,2-dioxygenase subunit beta: benB (LF296_04295); benzoate/toluate 1,2-dioxygenase reductase component: benC (LF296_04290).
2. (1R,6S)-1,6-Dihydroxycyclohexa-2,4-diene-1-carboxylate <=> Catechol. (1R,6S)-1,6-Dihydroxycyclohexa-2,4-diene-1-carboxylate + NAD+ <=> Catechol + NADH + CO2 + H+ (R00813, EC 1.3.1.25). Catalysed by dihydroxycyclohexadiene carboxylate dehydrogenase: benD (LF296_04285).
3. New starting compound: Toluate <=> cis-1,2-Dihydroxy-4-methylcyclohexa-3,5-diene-1-carboxylate. Toluate + Oxygen + NADH + H+ <=> cis-1,2-Dihydroxy-4-methylcyclohexa-3,5-diene-1-carboxylate + NAD+ (R05290, EC 1.14.12.-). Catalysed by benzoate/toluate 1,2-dioxygenase subunit alpha: benA; benzoate/toluate 1,2-dioxygenase subunit beta: benB; benzoate/toluate 1,2-dioxygenase reductase component: benC.
4. cis-1,2-Dihydroxy-4-methylcyclohexa-3,5-diene-1-carboxylate <=> 4-Methylcatechol. cis-1,2-Dihydroxy-4-methylcyclohexa-3,5-diene-1-carboxylate + NAD+ <=> 4-Methylcatechol + CO2 + NADH + H+ (R05292, EC 1.3.1.67). Catalysed by dihydroxycyclohexadiene carboxylate dehydrogenase: benD.
5. New starting compound: o-Toluate <=> 1,2-Dihydroxy-6-methylcyclohexa-3,5-dienecarboxylate. o-Toluate + Oxygen + NADH + H+ <=> 1,2-Dihydroxy-6-methylcyclohexa-3,5-dienecarboxylate + NAD+ (R05428, EC 1.14.12.-). Catalysed by benzoate/toluate 1,2-dioxygenase subunit alpha: benA; benzoate/toluate 1,2-dioxygenase subunit beta: benB; benzoate/toluate 1,2-dioxygenase reductase component: benC.
6. 1,2-Dihydroxy-6-methylcyclohexa-3,5-dienecarboxylate <=> 2,3-Dihydroxytoluene. 1,2-Dihydroxy-6-methylcyclohexa-3,5-dienecarboxylate + NAD+ <=> 2,3-Dihydroxytoluene + NADH + CO2 + H+ (R05314, EC 1.3.1.68). Catalysed by dihydroxycyclohexadiene carboxylate dehydrogenase: benD.
7. New starting compound: m-Methylbenzoate <=> 1,6-Dihydroxy-5-methylcyclohexa-2,4-dienecarboxylate. m-Methylbenzoate + NADH + Oxygen + H+ <=> 1,6-Dihydroxy-5-methylcyclohexa-2,4-dienecarboxylate + NAD+ (R05665, EC 1.14.12.-). Catalysed by benzoate/toluate 1,2-dioxygenase subunit alpha: benA; benzoate/toluate 1,2-dioxygenase subunit beta: benB; benzoate/toluate 1,2-dioxygenase reductase component: benC.
8. 1,6-Dihydroxy-5-methylcyclohexa-2,4-dienecarboxylate <=> 2,3-Dihydroxytoluene. 1,6-Dihydroxy-5-methylcyclohexa-2,4-dienecarboxylate + NAD+ <=> 2,3-Dihydroxytoluene + CO2 + NADH + H+ (R05309, EC 1.3.1.-). Catalysed by dihydroxycyclohexadiene carboxylate dehydrogenase: benD.

[Siroheme biosynthesis, glutamyl-tRNA => siroheme (module M00846, complete in this genome)]
1. L-Glutamyl-tRNA(Glu) <=> (S)-4-Amino-5-oxopentanoate. Reaction R04109 (hemA), as in step 2 of module M00121.
2. (S)-4-Amino-5-oxopentanoate <=> 5-Aminolevulinate. Reaction R02272 (hemL), as in step 3 of module M00121.
3. 5-Aminolevulinate <=> Porphobilinogen. Reaction R00036 (hemB), as in step 4 of module M00121.
4. Porphobilinogen <=> Hydroxymethylbilane. Reaction R00084 (hemC), as in step 5 of module M00121.
5. Hydroxymethylbilane <=> Uroporphyrinogen III. Reaction R03165 (LF296_17095), as in step 6 of module M00121.
6. Uroporphyrinogen III <=> Precorrin 2. 2 S-Adenosyl-L-methionine + Uroporphyrinogen III <=> 2 S-Adenosyl-L-homocysteine + Precorrin 2 (R03194, EC 2.1.1.107). Catalysed by uroporphyrin-III C-methyltransferase / precorrin-2 dehydrogenase / sirohydrochlorin ferrochelatase: cysG (LF296_14495).
7. Precorrin 2 <=> Sirohydrochlorin. Precorrin 2 + NAD+ <=> Sirohydrochlorin + NADH + H+ (R03947, EC 1.3.1.76). Catalysed by uroporphyrin-III C-methyltransferase / precorrin-2 dehydrogenase / sirohydrochlorin ferrochelatase: cysG.
8. Sirohydrochlorin <=> Siroheme. Siroheme + 2 H+ <=> Fe2+ + Sirohydrochlorin (R02864, EC 4.99.1.4). Catalysed by uroporphyrin-III C-methyltransferase / precorrin-2 dehydrogenase / sirohydrochlorin ferrochelatase: cysG.

[PreQ1 biosynthesis, GTP => 7-Aminomethyl-7-deazaguanine (module M00988, complete in this genome)]
1. GTP <=> Formamidopyrimidine nucleoside triphosphate. Reaction R00428 (folE), as in step 1 of module M00126.
2. Formamidopyrimidine nucleoside triphosphate <=> 2,5-Diaminopyrimidine nucleoside triphosphate. Reaction R05046 (folE), as in step 2 of module M00126.
3. 2,5-Diaminopyrimidine nucleoside triphosphate <=> 2,5-Diamino-6-(5'-triphosphoryl-3',4'-trihydroxy-2'-oxopentyl)-amino-4-oxopyrimidine. Reaction R05048 (folE), as in step 3 of module M00126.
4. 2,5-Diamino-6-(5'-triphosphoryl-3',4'-trihydroxy-2'-oxopentyl)-amino-4-oxopyrimidine <=> 7,8-Dihydroneopterin 3'-triphosphate. Reaction R04639 (folE), as in step 4 of module M00126.
5. 7,8-Dihydroneopterin 3'-triphosphate <=> 6-Carboxy-5,6,7,8-tetrahydropterin. 7,8-Dihydroneopterin 3'-triphosphate + H2O <=> 6-Carboxy-5,6,7,8-tetrahydropterin + Acetaldehyde + Triphosphate (R09959, EC 4.1.2.50). Catalysed by 6-pyruvoyltetrahydropterin/6-carboxytetrahydropterin synthase: LF296_09745.
6. 6-Carboxy-5,6,7,8-tetrahydropterin <=> 7-Carboxy-7-carbaguanine. 6-Carboxy-5,6,7,8-tetrahydropterin <=> 7-Carboxy-7-carbaguanine + Ammonia (R10002, EC 4.3.99.3). Catalysed by 7-carboxy-7-deazaguanine synthase: queE (LF296_06135).
7. 7-Carboxy-7-carbaguanine <=> 7-Cyano-7-carbaguanine. 2 ATP + Ammonia + 7-Carboxy-7-carbaguanine <=> 2 AMP + 2 Diphosphate + 7-Cyano-7-carbaguanine (R09978, EC 6.3.4.20). Catalysed by 7-cyano-7-deazaguanine synthase: queC (LF296_06130).
8. 7-Cyano-7-carbaguanine <=> 7-Aminomethyl-7-carbaguanine. 7-Aminomethyl-7-carbaguanine + 2 NADP+ <=> 7-Cyano-7-carbaguanine + 2 NADPH + 2 H+ (R07605, EC 1.7.1.13). Catalysed by 7-cyano-7-deazaguanine reductase: queF (LF296_10300).

[Shikimate pathway, phosphoenolpyruvate + erythrose-4P => chorismate (module M00022, complete in this genome)]
1. Phosphoenolpyruvate + D-Erythrose 4-phosphate <=> 2-Dehydro-3-deoxy-D-arabino-heptonate 7-phosphate. Phosphoenolpyruvate + D-Erythrose 4-phosphate + H2O <=> 2-Dehydro-3-deoxy-D-arabino-heptonate 7-phosphate + Orthophosphate (R01826, EC 2.5.1.54). Catalysed by 3-deoxy-7-phosphoheptulonate synthase: LF296_08455, LF296_09370.
2. 2-Dehydro-3-deoxy-D-arabino-heptonate 7-phosphate <=> 3-Dehydroquinate. 2-Dehydro-3-deoxy-D-arabino-heptonate 7-phosphate <=> 3-Dehydroquinate + Orthophosphate (R03083, EC 4.2.3.4). Catalysed by 3-dehydroquinate synthase: aroB (LF296_01430).
3. 3-Dehydroquinate <=> 3-Dehydroshikimate. 3-Dehydroquinate <=> 3-Dehydroshikimate + H2O (R03084, EC 4.2.1.10). Catalysed by 3-dehydroquinate dehydratase I: aroD (LF296_10825); 3-dehydroquinate dehydratase II: aroQ (LF296_07905).
4. 3-Dehydroshikimate <=> Shikimate. Shikimate + NADP+ <=> 3-Dehydroshikimate + NADPH + H+ (R02413, EC 1.1.1.25). Catalysed by shikimate dehydrogenase: aroE (LF296_01870).
5. Shikimate <=> Shikimate 3-phosphate. ATP + Shikimate <=> ADP + Shikimate 3-phosphate (R02412, EC 2.7.1.71). Catalysed by shikimate kinase: aroK (LF296_01425).
6. Shikimate 3-phosphate <=> 5-O-(1-Carboxyvinyl)-3-phosphoshikimate. Phosphoenolpyruvate + Shikimate 3-phosphate <=> Orthophosphate + 5-O-(1-Carboxyvinyl)-3-phosphoshikimate (R03460, EC 2.5.1.19). Catalysed by cyclohexadieny/prephenate dehydrogenase / 3-phosphoshikimate 1-carboxyvinyltransferase: LF296_09950.
7. 5-O-(1-Carboxyvinyl)-3-phosphoshikimate <=> Chorismate. 5-O-(1-Carboxyvinyl)-3-phosphoshikimate <=> Chorismate + Orthophosphate (R01714, EC 4.2.3.5). Catalysed by chorismate synthase: aroC (LF296_08665).

[UDP-MurNAc biosynthesis, Fru-6P => UDP-MurNAc (module M00995, complete in this genome)]
1. D-Fructose 6-phosphate <=> D-Glucosamine 6-phosphate. L-Glutamine + D-Fructose 6-phosphate <=> L-Glutamate + D-Glucosamine 6-phosphate (R00768, EC 2.6.1.16). Catalysed by glutamine---fructose-6-phosphate transaminase (isomerizing): glmS (LF296_00345).
2. D-Glucosamine 6-phosphate <=> alpha-D-Glucosamine 1-phosphate. alpha-D-Glucosamine 1-phosphate <=> D-Glucosamine 6-phosphate (R02060, EC 5.4.2.10). Catalysed by phosphoglucosamine mutase: glmM (LF296_00820).
3. alpha-D-Glucosamine 1-phosphate <=> N-Acetyl-alpha-D-glucosamine 1-phosphate. Acetyl-CoA + alpha-D-Glucosamine 1-phosphate <=> CoA + N-Acetyl-alpha-D-glucosamine 1-phosphate (R05332, EC 2.3.1.157). Catalysed by bifunctional UDP-N-acetylglucosamine pyrophosphorylase / glucosamine-1-phosphate N-acetyltransferase: glmU (LF296_00350).
4. N-Acetyl-alpha-D-glucosamine 1-phosphate <=> UDP-N-acetyl-alpha-D-glucosamine. UTP + N-Acetyl-alpha-D-glucosamine 1-phosphate <=> Diphosphate + UDP-N-acetyl-alpha-D-glucosamine (R00416, EC 2.7.7.23). Catalysed by bifunctional UDP-N-acetylglucosamine pyrophosphorylase / glucosamine-1-phosphate N-acetyltransferase: glmU.
5. UDP-N-acetyl-alpha-D-glucosamine <=> UDP-N-acetyl-3-(1-carboxyvinyl)-D-glucosamine. Phosphoenolpyruvate + UDP-N-acetyl-alpha-D-glucosamine <=> UDP-N-acetyl-3-(1-carboxyvinyl)-D-glucosamine + Orthophosphate (R00660, EC 2.5.1.7). Catalysed by UDP-N-acetylglucosamine 1-carboxyvinyltransferase: murA (LF296_03615).
6. UDP-N-acetyl-3-(1-carboxyvinyl)-D-glucosamine <=> UDP-N-acetylmuramate. UDP-N-acetylmuramate + NAD+ <=> UDP-N-acetyl-3-(1-carboxyvinyl)-D-glucosamine + NADH + H+ (R03191, EC 1.3.1.98). Catalysed by UDP-N-acetylmuramate dehydrogenase: murB (LF296_07670). Alternatively: UDP-N-acetylmuramate + NADP+ <=> UDP-N-acetyl-3-(1-carboxyvinyl)-D-glucosamine + NADPH + H+ (R03192, EC 1.3.1.98). Catalysed by UDP-N-acetylmuramate dehydrogenase: murB.

[Tryptophan biosynthesis, chorismate => tryptophan (module M00023, complete in this genome)]
1. Chorismate <=> Anthranilate. Chorismate + Ammonia <=> Anthranilate + Pyruvate + H2O (R00985, EC 4.1.3.27). Catalysed by anthranilate synthase component I: trpE (LF296_17045); anthranilate synthase component II: LF296_13185. Alternatively: Chorismate + L-Glutamine <=> Anthranilate + Pyruvate + L-Glutamate (R00986, EC 4.1.3.27). Catalysed by anthranilate synthase component I: trpE; anthranilate synthase component II: LF296_13185.
2. Anthranilate <=> N-(5-Phospho-D-ribosyl)anthranilate. N-(5-Phospho-D-ribosyl)anthranilate + Diphosphate <=> Anthranilate + 5-Phospho-alpha-D-ribose 1-diphosphate (R01073, EC 2.4.2.18). Catalysed by anthranilate phosphoribosyltransferase: trpD (LF296_13205).
3. N-(5-Phospho-D-ribosyl)anthranilate <=> 1-(2-Carboxyphenylamino)-1-deoxy-D-ribulose 5-phosphate (R03509, EC 5.3.1.24). Catalysed by phosphoribosylanthranilate isomerase: LF296_15380.
4. 1-(2-Carboxyphenylamino)-1-deoxy-D-ribulose 5-phosphate <=> Indoleglycerol phosphate. 1-(2-Carboxyphenylamino)-1-deoxy-D-ribulose 5-phosphate <=> Indoleglycerol phosphate + CO2 + H2O (R03508, EC 4.1.1.48). Catalysed by indole-3-glycerol phosphate synthase: trpC (LF296_13210).
5. Indoleglycerol phosphate <=> L-Tryptophan. L-Serine + Indoleglycerol phosphate <=> L-Tryptophan + D-Glyceraldehyde 3-phosphate + H2O (R02722, EC 4.2.1.20). Catalysed by tryptophan synthase alpha chain: trpA (LF296_15335); tryptophan synthase beta chain: trpB (LF296_08655), trpB (LF296_15375).

[Glyoxylate cycle (module M00012, complete in this genome)]
1. Acetyl-CoA + Oxaloacetate <=> Citrate. Reaction R00351 (gltA, prpC), as in step 1 of module M00009.
2. Citrate <=> cis-Aconitate. Reaction R01325 (acnA, LF296_10130), as in step 2 of module M00009.
3. cis-Aconitate <=> Isocitrate. Reaction R01900 (acnA, LF296_10130), as in step 2 of module M00009.
4. Isocitrate <=> Glyoxylate. Isocitrate <=> Succinate + Glyoxylate (R00479, EC 4.1.3.1). Catalysed by isocitrate/methylisocitrate lyase: LF296_12955.
5. Acetyl-CoA + Glyoxylate <=> (S)-Malate. (S)-Malate + CoA <=> Acetyl-CoA + H2O + Glyoxylate (R00472, EC 2.3.3.9). Catalysed by malate synthase: LF296_09650.
6. (S)-Malate <=> Oxaloacetate. Reaction R00342 (LF296_15995), as in step 10 of module M00009.

[Threonine biosynthesis, aspartate => homoserine => threonine (module M00018, complete in this genome)]
1. L-Aspartate <=> 4-Phospho-L-aspartate. Reaction R00480 (LF296_06425), as in step 1 of module M00016.
2. 4-Phospho-L-aspartate <=> L-Aspartate 4-semialdehyde. Reaction R02291 (asd), as in step 2 of module M00016.
3. L-Aspartate 4-semialdehyde <=> L-Homoserine. L-Homoserine + NAD+ <=> L-Aspartate 4-semialdehyde + NADH + H+ (R01773, EC 1.1.1.3). Catalysed by homoserine dehydrogenase: LF296_17195. Alternatively: L-Homoserine + NADP+ <=> L-Aspartate 4-semialdehyde + NADPH + H+ (R01775, EC 1.1.1.3). Catalysed by homoserine dehydrogenase: LF296_17195.
4. L-Homoserine <=> O-Phospho-L-homoserine. ATP + L-Homoserine <=> ADP + O-Phospho-L-homoserine (R01771, EC 2.7.1.39). Catalysed by phosphoserine / homoserine phosphotransferase: thrH (LF296_14810); homoserine kinase type II: LF296_01090.
5. O-Phospho-L-homoserine <=> L-Threonine. O-Phospho-L-homoserine + H2O <=> L-Threonine + Orthophosphate (R01466, EC 4.2.3.1). Catalysed by threonine synthase: thrC (LF296_17200).

[Pyrimidine deoxyribonucleotide biosynthesis, UDP => dTTP (module M00938, complete in this genome)]
1. UDP <=> dUDP. Reaction R02018 (LF296_03945, LF296_03935), as in step 7 of module M00053.
2. dUDP <=> dUTP. Reaction R02331 (ndk), as in step 8 of module M00053.
3. dUTP <=> dUMP. dUTP + H2O <=> dUMP + Diphosphate (R02100, EC 3.6.1.23). Catalysed by dUTP diphosphatase: dut (LF296_04770).
4. dUMP <=> dTMP. dUMP + 5,10-Methylenetetrahydrofolate <=> Dihydrofolate + dTMP (R02101, EC 2.1.1.45). Catalysed by thymidylate synthase: thyA (LF296_16060).
5. dTMP <=> dTDP. ATP + dTMP <=> ADP + dTDP (R02094, EC 2.7.4.9). Catalysed by dTMP kinase: tmk (LF296_06190).
6. dTDP <=> dTTP. ATP + dTDP <=> ADP + dTTP (R02093, EC 2.7.4.6). Catalysed by nucleoside-diphosphate kinase: ndk.

[Ornithine biosynthesis, glutamate => ornithine (module M00028, complete in this genome)]
1. L-Glutamate <=> N-Acetyl-L-glutamate. Acetyl-CoA + L-Glutamate <=> CoA + N-Acetyl-L-glutamate (R00259, EC 2.3.1.1). Catalysed by glutamate N-acetyltransferase / amino-acid N-acetyltransferase: argJ (LF296_03830); amino-acid N-acetyltransferase: argA (LF296_18195).
2. N-Acetyl-L-glutamate <=> N-Acetyl-L-glutamate 5-phosphate. ATP + N-Acetyl-L-glutamate <=> ADP + N-Acetyl-L-glutamate 5-phosphate (R02649, EC 2.7.2.8). Catalysed by acetylglutamate kinase: argB (LF296_04780).
3. N-Acetyl-L-glutamate 5-phosphate <=> N-Acetyl-L-glutamate 5-semialdehyde. N-Acetyl-L-glutamate 5-semialdehyde + Orthophosphate + NADP+ <=> N-Acetyl-L-glutamate 5-phosphate + NADPH + H+ (R03443, EC 1.2.1.38). Catalysed by N-acetyl-gamma-glutamyl-phosphate reductase: argC (LF296_09405).
4. N-Acetyl-L-glutamate 5-semialdehyde <=> N-Acetylornithine. N-Acetylornithine + 2-Oxoglutarate <=> N-Acetyl-L-glutamate 5-semialdehyde + L-Glutamate (R02283, EC 2.6.1.11). Catalysed by acetylornithine/N-succinyldiaminopimelate aminotransferase: LF296_09580.
5. N-Acetylornithine <=> L-Ornithine. N-Acetylornithine + L-Glutamate <=> L-Ornithine + N-Acetyl-L-glutamate (R02282, EC 2.3.1.35). Catalysed by glutamate N-acetyltransferase / amino-acid N-acetyltransferase: argJ.

[Guanine ribonucleotide biosynthesis, IMP => GDP,GTP (module M00050, complete in this genome)]
1. IMP <=> Xanthosine 5'-phosphate. IMP + NAD+ + H2O <=> Xanthosine 5'-phosphate + NADH + H+ (R01130, EC 1.1.1.205). Catalysed by IMP dehydrogenase: guaB (LF296_00815).
2. Xanthosine 5'-phosphate <=> GMP. ATP + Xanthosine 5'-phosphate + Ammonia <=> AMP + Diphosphate + GMP (R01230, EC 6.3.5.2). Catalysed by GMP synthase (glutamine-hydrolysing): LF296_06625, guaA (LF296_17760). Alternatively: ATP + Xanthosine 5'-phosphate + L-Glutamine + H2O <=> AMP + Diphosphate + GMP + L-Glutamate (R01231, EC 6.3.5.2). Catalysed by GMP synthase (glutamine-hydrolysing): LF296_06625, guaA.
3. GMP <=> GDP. ATP + GMP <=> ADP + GDP (R00332, EC 2.7.4.8). Catalysed by guanylate kinase: gmk (LF296_01515).
4. GDP <=> GTP. ATP + GDP <=> ADP + GTP (R00330, EC 2.7.4.6). Catalysed by nucleoside-diphosphate kinase: ndk.

[Pyrimidine ribonucleotide biosynthesis, UMP => UDP/UTP,CDP/CTP (module M00052, complete in this genome)]
1. UMP <=> UDP. ATP + UMP <=> ADP + UDP (R00158, EC 2.7.4.22). Catalysed by uridylate kinase: pyrH (LF296_08130).
2. UDP <=> UTP. ATP + UDP <=> ADP + UTP (R00156, EC 2.7.4.6). Catalysed by nucleoside-diphosphate kinase: ndk.
3. UTP <=> CTP. ATP + UTP + Ammonia <=> ADP + Orthophosphate + CTP (R00571, EC 6.3.4.2). Catalysed by CTP synthase: LF296_09330. Alternatively: ATP + UTP + L-Glutamine + H2O <=> ADP + Orthophosphate + CTP + L-Glutamate (R00573, EC 6.3.4.2). Catalysed by CTP synthase: LF296_09330.
4. CTP <=> CDP. ATP + CDP <=> ADP + CTP (R00570, EC 2.7.4.6). Catalysed by nucleoside-diphosphate kinase: ndk.

[Pantothenate biosynthesis, valine/L-aspartate => pantothenate (module M00119, complete in this genome)]
1. L-Valine <=> 3-Methyl-2-oxobutanoic acid. Reaction R01214 (LF296_15565), as in step 5 of module M00019.
2. 3-Methyl-2-oxobutanoic acid <=> 2-Dehydropantoate. 5,10-Methylenetetrahydrofolate + 3-Methyl-2-oxobutanoic acid + H2O <=> Tetrahydrofolate + 2-Dehydropantoate (R01226, EC 2.1.2.11). Catalysed by 3-methyl-2-oxobutanoate hydroxymethyltransferase: panB (LF296_03360).
3. 2-Dehydropantoate <=> (R)-Pantoate. (R)-Pantoate + NADP+ <=> 2-Dehydropantoate + NADPH + H+ (R02472, EC 1.1.1.169). Catalysed by 2-dehydropantoate 2-reductase: LF296_09180.
